Nitrogen metabolism in Clostridium perfringens
Subsystem of 1502.338 (emmamglass/PATHGENN), a genome-scale metabolic model of Clostridium perfringens. It holds 7 reactions and 16 genes.
The model file names no subsystems; reactions are grouped by the subsystem or pathway that their identifiers have in BiGG, VMH, KEGG or MetaCyc, so a group may be only a fragment of its pathway.
The model names genes by KEGG entries, such as cpf:CPF_2909. These are probably homologs, not this organism's own genes.

1. Hydroxylamine Reductase (Nadh) (rxn27936_c), EC 1.7.1.10, 1.7.99.1
   Hydroxylamine + NADH + 2 H+ => H2O + NAD + NH3  (cytosol)
   Genes: cpf:CPF_2909 or mew:MSWAN_2151 or bpro:PMF13cell1_00517 or cpr:CPR_0974

2. ATP:carbamate phosphotransferase (rxn01016_c), EC 2.7.2.2
   Carbamate + ATP <=> ADP + Carbamoylphosphate  (cytosol)
   Genes: haxi:HAALTHF_04080n or cpe:CPE0171 or cpr:CPR_2576 or cpr:CPR_2577

3. ethylnitronate:oxygen 2-oxidoreductase (nitrite-forming) (rxn14250_c), EC 1.13.12.16
   Ethylnitronate + O2 + H+ + FMNH2 <=> H2O + FMN + Acetaldehyde + Nitrite  (cytosol)
   Genes: amic:Ami3637_09295 or bao:BAMF_2926

4. Ferredoxin--Nitrite Reductase (rxn32447_c), EC 1.7.7.1
   Nitrite + 6 Reducedferredoxin + 7 H+ <=> NH3 + 6 Oxidizedferredoxin + 2 H2O  (cytosol)
   Genes: cpe:CPE0547

5. reduced ferredoxin:dinitrogen oxidoreductase (ATP-hydrolysing) (rxn06874_c), EC 1.18.6.1
   N2 + 16 H2O + 16 ATP + 8 Reducedferredoxin <=> 16 ADP + 16 Phosphate + 2 NH3 + 6 H+ + 8 Oxidizedferredoxin + H2  (cytosol)
   Genes: metf:CFE53_03355

6. Nitrite:ferredoxin oxidoreductase (rxn05894_c), EC 1.7.7.2
   H2O + Nitrite + 2 Oxidizedferredoxin <=> 3 H+ + Nitrate + 2 Reducedferredoxin  (cytosol)
   Genes: laj:A0128_01455

7. ammonium-hydroxide:NADP+ oxidoreductase (rxn14028_c), EC 1.7.1.4
   3 NADH + 4 H+ + Nitrite => NH4OH + H2O + 3 NAD  (cytosol)
   Genes: ppy:PPE_00610 or ctyk:CTK_C27930 or cbj:H04402_01403